Pathway: Degradation of aromatic compounds - Enterobacteriaceae bacterium S05
KEGG pathway ebu01220
Organism: Enterobacteriaceae bacterium S05 (Prokaryotes > Bacteria > Enterobacteria > unclassified Enterobacteriaceae)
Derived from the reference map by orthology, which does not show that the pathway is active here.
Class: Pathway map

Microorganisms are known to be capable of degrading diverse chemical substances including man-made chemicals in the environment that are mostly aromatic compounds. This diagram illustrates combination patterns of reaction modules for biodegradation of aromatic compounds, consisting of three main types of ring dihydroxylation modules, followed by meta- or ortho-cleavage modules, together with an optional preprocessing module for converting methyl group to carboxyl group on the aromatic ring.

Benzoate degradation, benzoate => catechol / methylbenzoate => methylcatechol (module M00551, complete in this genome):
(1) Benzoate => (1R,6S)-1,6-Dihydroxycyclohexa-2,4-diene-1-carboxylate. Benzoate + NADH + H+ + Oxygen <=> (1R,6S)-1,6-Dihydroxycyclohexa-2,4-diene-1-carboxylate + NAD+ (R05621, EC 1.14.12.10). Catalysed by benzoate/toluate 1,2-dioxygenase subunit alpha: CUC76_01760; benzoate/toluate 1,2-dioxygenase subunit beta: benB (CUC76_01765); benzoate/toluate 1,2-dioxygenase reductase component: CUC76_01770.
(2) (1R,6S)-1,6-Dihydroxycyclohexa-2,4-diene-1-carboxylate => Catechol. (1R,6S)-1,6-Dihydroxycyclohexa-2,4-diene-1-carboxylate + NAD+ <=> Catechol + NADH + CO2 + H+ (R00813, EC 1.3.1.25). Catalysed by dihydroxycyclohexadiene carboxylate dehydrogenase: benD (CUC76_01775).
(3) New starting compound: Toluate => cis-1,2-Dihydroxy-4-methylcyclohexa-3,5-diene-1-carboxylate. Toluate + Oxygen + NADH + H+ <=> cis-1,2-Dihydroxy-4-methylcyclohexa-3,5-diene-1-carboxylate + NAD+ (R05290, EC 1.14.12.-). Catalysed by benzoate/toluate 1,2-dioxygenase subunit alpha: CUC76_01760; benzoate/toluate 1,2-dioxygenase subunit beta: benB; benzoate/toluate 1,2-dioxygenase reductase component: CUC76_01770.
(4) cis-1,2-Dihydroxy-4-methylcyclohexa-3,5-diene-1-carboxylate => 4-Methylcatechol. cis-1,2-Dihydroxy-4-methylcyclohexa-3,5-diene-1-carboxylate + NAD+ <=> 4-Methylcatechol + CO2 + NADH + H+ (R05292, EC 1.3.1.67). Catalysed by dihydroxycyclohexadiene carboxylate dehydrogenase: benD.
(5) New starting compound: o-Toluate => 1,2-Dihydroxy-6-methylcyclohexa-3,5-dienecarboxylate. o-Toluate + Oxygen + NADH + H+ <=> 1,2-Dihydroxy-6-methylcyclohexa-3,5-dienecarboxylate + NAD+ (R05428, EC 1.14.12.-). Catalysed by benzoate/toluate 1,2-dioxygenase subunit alpha: CUC76_01760; benzoate/toluate 1,2-dioxygenase subunit beta: benB; benzoate/toluate 1,2-dioxygenase reductase component: CUC76_01770.
(6) 1,2-Dihydroxy-6-methylcyclohexa-3,5-dienecarboxylate => 2,3-Dihydroxytoluene. 1,2-Dihydroxy-6-methylcyclohexa-3,5-dienecarboxylate + NAD+ <=> 2,3-Dihydroxytoluene + NADH + CO2 + H+ (R05314, EC 1.3.1.68). Catalysed by dihydroxycyclohexadiene carboxylate dehydrogenase: benD.
(7) New starting compound: m-Methylbenzoate => 1,6-Dihydroxy-5-methylcyclohexa-2,4-dienecarboxylate. m-Methylbenzoate + NADH + Oxygen + H+ <=> 1,6-Dihydroxy-5-methylcyclohexa-2,4-dienecarboxylate + NAD+ (R05665, EC 1.14.12.-). Catalysed by benzoate/toluate 1,2-dioxygenase subunit alpha: CUC76_01760; benzoate/toluate 1,2-dioxygenase subunit beta: benB; benzoate/toluate 1,2-dioxygenase reductase component: CUC76_01770.
(8) 1,6-Dihydroxy-5-methylcyclohexa-2,4-dienecarboxylate => 2,3-Dihydroxytoluene. 1,6-Dihydroxy-5-methylcyclohexa-2,4-dienecarboxylate + NAD+ <=> 2,3-Dihydroxytoluene + CO2 + NADH + H+ (R05309, EC 1.3.1.-). Catalysed by dihydroxycyclohexadiene carboxylate dehydrogenase: benD.

Trans-cinnamate degradation, trans-cinnamate => acetyl-CoA (module M00545, complete in this genome):
(1) trans-Cinnamate => cis-3-(3-Carboxyethenyl)-3,5-cyclohexadiene-1,2-diol. trans-Cinnamate + Oxygen + NADH + H+ <=> cis-3-(3-Carboxyethenyl)-3,5-cyclohexadiene-1,2-diol + NAD+ (R06783, EC 1.14.12.19). Catalysed by 3-phenylpropionate/trans-cinnamate dioxygenase ferredoxin reductase component: CUC76_19455.
(2) cis-3-(3-Carboxyethenyl)-3,5-cyclohexadiene-1,2-diol => trans-2,3-Dihydroxycinnamate. Reaction R06785. No gene is listed for this step.
(3) From the substrate of step 1: trans-Cinnamate => trans-3-Hydroxycinnamate. Reaction R06781. No gene is listed for this step.
(4) trans-3-Hydroxycinnamate => trans-2,3-Dihydroxycinnamate. trans-3-Hydroxycinnamate + Oxygen + NADH + H+ <=> trans-2,3-Dihydroxycinnamate + H2O + NAD+ (R06787, EC 1.14.13.127). Catalysed by 3-(3-hydroxy-phenyl)propionate hydroxylase: mhpA (CUC76_00380).
(5) trans-2,3-Dihydroxycinnamate => 2-Hydroxy-6-ketononatrienedioate. trans-2,3-Dihydroxycinnamate + Oxygen <=> 2-Hydroxy-6-ketononatrienedioate (R06788, EC 1.13.11.16). Catalysed by 2,3-dihydroxyphenylpropionate 1,2-dioxygenase: mhpB (CUC76_00385).
(6) 2-Hydroxy-6-ketononatrienedioate => 2-Hydroxy-2,4-pentadienoate. 2-Hydroxy-6-ketononatrienedioate + H2O <=> 2-Hydroxy-2,4-pentadienoate + Fumarate (R06789, EC 3.7.1.14). Catalysed by 2-hydroxy-6-oxonona-2,4-dienedioate hydrolase: CUC76_00390.
(7) 2-Hydroxy-2,4-pentadienoate => 4-Hydroxy-2-oxopentanoate. 2-Hydroxy-2,4-pentadienoate + H2O <=> 4-Hydroxy-2-oxopentanoate (R02601, EC 4.2.1.80). Catalysed by 2-keto-4-pentenoate hydratase: CUC76_00395.
(8) 4-Hydroxy-2-oxopentanoate => Acetaldehyde. Acetaldehyde + Pyruvate <=> 4-Hydroxy-2-oxopentanoate (R00750, EC 4.1.3.39). Catalysed by 4-hydroxy 2-oxovalerate aldolase: dmpG (CUC76_00405).
(9) Acetaldehyde => Acetyl-CoA. Acetaldehyde + CoA + NAD+ <=> Acetyl-CoA + NADH + H+ (R00228, EC 1.2.1.10). Catalysed by acetaldehyde dehydrogenase / alcohol dehydrogenase: CUC76_25485; acetaldehyde dehydrogenase: CUC76_00400.

Homoprotocatechuate degradation, homoprotocatechuate => 2-oxohept-3-enedioate (module M00533, complete in this genome):
(1) 3,4-Dihydroxyphenylacetate => 2-Hydroxy-5-carboxymethylmuconate semialdehyde. 3,4-Dihydroxyphenylacetate + Oxygen <=> 2-Hydroxy-5-carboxymethylmuconate semialdehyde (R03303, EC 1.13.11.15). Catalysed by 3,4-dihydroxyphenylacetate 2,3-dioxygenase: hpaD (CUC76_12055).
(2) 2-Hydroxy-5-carboxymethylmuconate semialdehyde => 5-Carboxymethyl-2-hydroxymuconate. 2-Hydroxy-5-carboxymethylmuconate semialdehyde + NAD+ + H2O <=> 5-Carboxymethyl-2-hydroxymuconate + NADH + H+ (R04418, EC 1.2.1.60). Catalysed by 5-carboxymethyl-2-hydroxymuconic-semialdehyde dehydrogenase: hpaE (CUC76_12050).
(3) 5-Carboxymethyl-2-hydroxymuconate <=> 5-Carboxy-2-oxohept-3-enedioate (R04379, EC 5.3.3.10). Catalysed by 5-carboxymethyl-2-hydroxymuconate isomerase: CUC76_12060.
(4) 5-Carboxy-2-oxohept-3-enedioate => 2-Hydroxyhepta-2,4-dienedioate. 5-Carboxy-2-oxohept-3-enedioate <=> 2-Hydroxyhepta-2,4-dienedioate + CO2 (R04380, EC 4.1.1.68). Catalysed by 5-oxopent-3-ene-1,2,5-tricarboxylate decarboxylase / 2-hydroxyhepta-2,4-diene-1,7-dioate isomerase: CUC76_12045.
(5) 2-Hydroxyhepta-2,4-dienedioate => 2-Oxohept-3-enedioate. 2-Oxohept-3-enedioate <=> 2-Hydroxyhepta-2,4-dienedioate (R04134, EC 5.3.3.-). Catalysed by 5-oxopent-3-ene-1,2,5-tricarboxylate decarboxylase / 2-hydroxyhepta-2,4-diene-1,7-dioate isomerase: CUC76_12045.

Catechol ortho-cleavage, catechol => 3-oxoadipate (module M00568, complete in this genome):
(1) Catechol => cis,cis-Muconate. Catechol + Oxygen <=> cis,cis-Muconate (R00817, EC 1.13.11.1). Catalysed by catechol 1,2-dioxygenase: catA (CUC76_01755).
(2) cis,cis-Muconate <=> (S)-5-Oxo-2,5-dihydrofuran-2-acetate (R06989, EC 5.5.1.1). Catalysed by muconate cycloisomerase: CUC76_01745.
(3) (S)-5-Oxo-2,5-dihydrofuran-2-acetate <=> 2-Oxo-2,3-dihydrofuran-5-acetate (R06990, EC 5.3.3.4). Catalysed by muconolactone D-isomerase: catC (CUC76_01750).
(4) 2-Oxo-2,3-dihydrofuran-5-acetate => 3-Oxoadipate. 2-Oxo-2,3-dihydrofuran-5-acetate + H2O <=> 3-Oxoadipate (R02991, EC 3.1.1.24). Catalysed by 3-oxoadipate enol-lactonase: pcaD (CUC76_03290).

Further reactions:
  2-Hydroxymuconate <=> gamma-Oxalocrotonate (R03966, EC 5.3.2.6). Catalysed by 4-oxalocrotonate tautomerase: CUC76_01655.
  2-Hydroxy-5-methyl-cis,cis-muconate <=> 2-Oxo-5-methyl-cis-muconate (R05389, EC 5.3.2.6). Catalysed by 4-oxalocrotonate tautomerase: CUC76_01655.
  p-Tolualdehyde => Toluate. p-Tolualdehyde + NADP+ + H2O <=> Toluate + NADPH + H+ (R05289, EC 1.2.1.28). Catalysed by benzaldehyde dehydrogenase (NAD): CUC76_01525.
  2-Methylbenzaldehyde => o-Toluate. 2-Methylbenzaldehyde + NADP+ + H2O <=> o-Toluate + NADPH + H+ (R05663, EC 1.2.1.28). Catalysed by benzaldehyde dehydrogenase (NAD): CUC76_01525.
  3-Methylbenzaldehyde => m-Methylbenzoate. 3-Methylbenzaldehyde + NADP+ + H2O <=> m-Methylbenzoate + NADPH + H+ (R05664, EC 1.2.1.28). Catalysed by benzaldehyde dehydrogenase (NAD): CUC76_01525.
  Benzaldehyde => Benzoate. Benzaldehyde + NAD+ + H2O <=> Benzoate + NADH + H+ (R01419, EC 1.2.1.28). Catalysed by benzaldehyde dehydrogenase (NAD): CUC76_01525.
  Succinate + 2-Hydroxy-2,4-pentadienoate => 2-Hydroxy-6-oxonona-2,4-diene-1,9-dioate. 2-Hydroxy-2,4-pentadienoate + Succinate <=> 2-Hydroxy-6-oxonona-2,4-diene-1,9-dioate + H2O (R02603, EC 3.7.1.14). Catalysed by 2-hydroxy-6-oxonona-2,4-dienedioate hydrolase: CUC76_00390.
  4-Methylcatechol => 3-Methyl-cis,cis-hexadienedioate. 4-Methylcatechol + Oxygen <=> 3-Methyl-cis,cis-hexadienedioate (R05299, EC 1.13.11.1). Catalysed by catechol 1,2-dioxygenase: catA.
  3-Methyl-cis,cis-hexadienedioate <=> 3-Methylmuconolactone (R09229, EC 5.5.1.1). Catalysed by muconate cycloisomerase: CUC76_01745.
  Toluate => cis-1,2-Dihydroxy-4-methylcyclohexa-3,5-diene-1-carboxylate. Toluate + Oxygen + NADPH + H+ <=> cis-1,2-Dihydroxy-4-methylcyclohexa-3,5-diene-1-carboxylate + NADP+ (R05291, EC 1.14.12.-). Catalysed by benzoate/toluate 1,2-dioxygenase subunit alpha: CUC76_01760; benzoate/toluate 1,2-dioxygenase subunit beta: benB; benzoate/toluate 1,2-dioxygenase reductase component: CUC76_01770.
  cis-1,2-Dihydroxy-4-methylcyclohexa-3,5-diene-1-carboxylate => 4-Methylcatechol. cis-1,2-Dihydroxy-4-methylcyclohexa-3,5-diene-1-carboxylate + NADP+ <=> 4-Methylcatechol + CO2 + NADPH + H+ (R05293, EC 1.3.1.67). Catalysed by dihydroxycyclohexadiene carboxylate dehydrogenase: benD.
  3,4-Dihydroxybenzoate => 3-Carboxy-cis,cis-muconate. 3,4-Dihydroxybenzoate + Oxygen <=> 3-Carboxy-cis,cis-muconate (R01631, EC 1.13.11.3). Catalysed by protocatechuate 3,4-dioxygenase, alpha subunit: pcaG (CUC76_01365); protocatechuate 3,4-dioxygenase, beta subunit: pcaH (CUC76_01370).
  3-Carboxy-cis,cis-muconate => 2-Carboxy-2,5-dihydro-5-oxofuran-2-acetate. 2-Carboxy-2,5-dihydro-5-oxofuran-2-acetate <=> 3-Carboxy-cis,cis-muconate (R03307, EC 5.5.1.2). Catalysed by 3-carboxy-cis,cis-muconate cycloisomerase: CUC76_03295.
  2-Carboxy-2,5-dihydro-5-oxofuran-2-acetate => 2-Oxo-2,3-dihydrofuran-5-acetate. 2-Carboxy-2,5-dihydro-5-oxofuran-2-acetate <=> 2-Oxo-2,3-dihydrofuran-5-acetate + CO2 (R03470, EC 4.1.1.44). Catalysed by 4-carboxymuconolactone decarboxylase: CUC76_02760, pcaC (CUC76_03285), CUC76_04790, CUC76_14940, CUC76_19720.
  4-Hydroxybenzoate => 3,4-Dihydroxybenzoate. 4-Hydroxybenzoate + Oxygen + NADPH + H+ <=> 3,4-Dihydroxybenzoate + NADP+ + H2O (R01298, EC 1.14.13.2). Catalysed by p-hydroxybenzoate 3-monooxygenase: pobA (CUC76_11905).
  Benzoate => (1R,6S)-1,6-Dihydroxycyclohexa-2,4-diene-1-carboxylate. Benzoate + NADPH + H+ + Oxygen <=> (1R,6S)-1,6-Dihydroxycyclohexa-2,4-diene-1-carboxylate + NADP+ (R05622, EC 1.14.12.10). Catalysed by benzoate/toluate 1,2-dioxygenase subunit alpha: CUC76_01760; benzoate/toluate 1,2-dioxygenase subunit beta: benB; benzoate/toluate 1,2-dioxygenase reductase component: CUC76_01770.
  3-Hydroxybenzaldehyde => 3-Hydroxybenzoate. 3-Hydroxybenzaldehyde + NAD+ + H2O <=> 3-Hydroxybenzoate + NADH + H+ (R07667, EC 1.2.1.28). Catalysed by benzaldehyde dehydrogenase (NAD): CUC76_01525.
  Phenol => 4-Hydroxybenzoate. 4-Hydroxybenzoate <=> Phenol + CO2 (R01238, EC 4.1.1.61). Catalysed by vanillate/4-hydroxybenzoate decarboxylase subunit C: CUC76_20775; flavin prenyltransferase: CUC76_20770, CUC76_22860; vanillate/4-hydroxybenzoate decarboxylase subunit D: CUC76_20780.
  4-Hydroxyphenylacetate => 3,4-Dihydroxyphenylacetate. 4-Hydroxyphenylacetate + Oxygen + NADH + H+ <=> 3,4-Dihydroxyphenylacetate + NAD+ + H2O (R02698, EC 1.14.14.9). Catalysed by 4-hydroxyphenylacetate 3-monooxygenase: hpaB (CUC76_12085); flavin reductase (NADH): hpaC (CUC76_12090).
  3-(3-Hydroxyphenyl)propanoic acid => 3-(2,3-Dihydroxyphenyl)propanoate. 3-(3-Hydroxyphenyl)propanoic acid + Oxygen + NADH + H+ <=> 3-(2,3-Dihydroxyphenyl)propanoate + H2O + NAD+ (R06786, EC 1.14.13.127). Catalysed by 3-(3-hydroxy-phenyl)propionate hydroxylase: mhpA.
  3-(2,3-Dihydroxyphenyl)propanoate => 2-Hydroxy-6-oxonona-2,4-diene-1,9-dioate. 3-(2,3-Dihydroxyphenyl)propanoate + Oxygen <=> 2-Hydroxy-6-oxonona-2,4-diene-1,9-dioate (R04376, EC 1.13.11.16). Catalysed by 2,3-dihydroxyphenylpropionate 1,2-dioxygenase: mhpB.
  Phenylpropanoate => cis-3-(Carboxy-ethyl)-3,5-cyclo-hexadiene-1,2-diol. Phenylpropanoate + Oxygen + NADH + H+ <=> cis-3-(Carboxy-ethyl)-3,5-cyclo-hexadiene-1,2-diol + NAD+ (R06782, EC 1.14.12.19). Catalysed by 3-phenylpropionate/trans-cinnamate dioxygenase ferredoxin reductase component: CUC76_19455.
  1-Hydroxymethylnaphthalene => 1-Naphthaldehyde. 1-Hydroxymethylnaphthalene + NAD+ <=> 1-Naphthaldehyde + NADH + H+ (R06917, EC 1.1.1.1). Catalysed by alcohol dehydrogenase: fucO (CUC76_15090); S-(hydroxymethyl)glutathione dehydrogenase / alcohol dehydrogenase: CUC76_01350; acetaldehyde dehydrogenase / alcohol dehydrogenase: CUC76_25485; alcohol dehydrogenase, propanol-preferring: CUC76_01865.
  (2-Naphthyl)methanol => 2-Naphthaldehyde. (2-Naphthyl)methanol + NAD+ <=> 2-Naphthaldehyde + NADH + H+ (R06927, EC 1.1.1.1). Catalysed by alcohol dehydrogenase: fucO; S-(hydroxymethyl)glutathione dehydrogenase / alcohol dehydrogenase: CUC76_01350; acetaldehyde dehydrogenase / alcohol dehydrogenase: CUC76_25485; alcohol dehydrogenase, propanol-preferring: CUC76_01865.
  2-Fluorobenzoate => 6-Fluorocyclohexadiene-cis,cis-1,2-diol-1-carboxylate. 2-Fluorobenzoate + NADH + H+ + Oxygen <=> 6-Fluorocyclohexadiene-cis,cis-1,2-diol-1-carboxylate + NAD+ (R08101, EC 1.14.12.10). Catalysed by benzoate/toluate 1,2-dioxygenase subunit alpha: CUC76_01760; benzoate/toluate 1,2-dioxygenase subunit beta: benB; benzoate/toluate 1,2-dioxygenase reductase component: CUC76_01770.
  3-Fluorobenzoate => 5-Fluorocyclohexadiene-cis,cis-1,2-diol-1-carboxylate. 3-Fluorobenzoate + NADH + H+ + Oxygen <=> 5-Fluorocyclohexadiene-cis,cis-1,2-diol-1-carboxylate + NAD+ (R08109, EC 1.14.12.10). Catalysed by benzoate/toluate 1,2-dioxygenase subunit alpha: CUC76_01760; benzoate/toluate 1,2-dioxygenase subunit beta: benB; benzoate/toluate 1,2-dioxygenase reductase component: CUC76_01770.
  5-Fluorocyclohexadiene-cis,cis-1,2-diol-1-carboxylate => 4-Fluorocatechol. 5-Fluorocyclohexadiene-cis,cis-1,2-diol-1-carboxylate + NAD+ <=> 4-Fluorocatechol + NADH + CO2 + H+ (R08112, EC 1.3.1.25). Catalysed by dihydroxycyclohexadiene carboxylate dehydrogenase: benD.
  4-Fluorobenzoate => 4-Fluorocyclohexadiene-cis,cis-1,2-diol-1-carboxylate. 4-Fluorobenzoate + NADH + H+ + Oxygen <=> 4-Fluorocyclohexadiene-cis,cis-1,2-diol-1-carboxylate + NAD+ (R08110, EC 1.14.12.10). Catalysed by benzoate/toluate 1,2-dioxygenase subunit alpha: CUC76_01760; benzoate/toluate 1,2-dioxygenase subunit beta: benB; benzoate/toluate 1,2-dioxygenase reductase component: CUC76_01770.
  4-Fluorocyclohexadiene-cis,cis-1,2-diol-1-carboxylate => 4-Fluorocatechol. 4-Fluorocyclohexadiene-cis,cis-1,2-diol-1-carboxylate + NAD+ <=> 4-Fluorocatechol + NADH + CO2 + H+ (R08113, EC 1.3.1.25). Catalysed by dihydroxycyclohexadiene carboxylate dehydrogenase: benD.

Modules complete in this genome:
  Homoprotocatechuate degradation, homoprotocatechuate => 2-oxohept-3-enedioate (M00533)
  Trans-cinnamate degradation, trans-cinnamate => acetyl-CoA (M00545)
  Benzoate degradation, benzoate => catechol / methylbenzoate => methylcatechol (M00551)
  Catechol ortho-cleavage, catechol => 3-oxoadipate (M00568)
